One subsystem of 290054.0 (lanl/friendlyNets), a genome-scale metabolic model of Eubacterium coprostanoligenes: 3 reactions.
The model file names no subsystems; reactions are grouped by the subsystem or pathway that their identifiers have in BiGG, VMH, KEGG or MetaCyc, so a group may be only a fragment of its pathway.

1. RXN-8629, EC 1.8.1.4
   DIHYDROLIPOYL-GCVH + NAD => PROTEIN-LIPOYLLYSINE + NADH + H+  (cytosol)

2. glycine:H-protein-lipoyllysine oxidoreductase (decarboxylating, acceptor-amino-methylating), EC 1.4.4.2
   Glycine + H+ + PROTEIN-LIPOYLLYSINE => CO2 + AMINOMETHYLDIHYDROLIPOYL-GCVH  (cytosol)

3. [protein]-8-S-aminomethyldihydrolipoyllysine:tetrahydrofolate aminomethyltransferase (ammonia-forming), EC 2.1.2.10
   AMINOMETHYLDIHYDROLIPOYL-GCVH + Tetrahydrofolate => NH3 + 5-10-Methylenetetrahydrofolate + DIHYDROLIPOYL-GCVH  (cytosol)

Subsystem: glycine biosynthesis II